# Sulfur relay system - Rickettsia rickettsii R
KEGG pathway rrr04122
Organism: Rickettsia rickettsii R (Prokaryotes > Bacteria > Alphaproteobacteria > Rickettsia)
Genes are placed on KEGG's reference pathway by orthology. The organism may not use every step.
Class: Genetic Information Processing > Folding, sorting and degradation

Ubiquitin and ubiquitin-like proteins (Ubls) are signalling messengers that control many cellular functions, such as cell proliferation, apoptosis, and DNA repair. It is suggested that Ub-protein modification evolved from prokaryotic sulfurtransfer systems. Molybdenum cofactor (Moco) and thiamin are sulfur-containing cofactors whose biosynthesis includes a key sulfur transfer step that uses unique sulfur carrier proteins, MoaD and ThiS. Ubiquitin, MoaD, and ThiS are all structurally related proteins whose C-termini are activated through adenylation by homologous E1-like enzymes. s2T biosynthesis may share similar chemistry with Moco and thiamin synthesis. In Saccharomyces cerevisiae, Urm1 and Uba4 function as part of a ubl protein conjugation system, though they have sequence homology to bacterial sulfur-transfer enzymes and the ability to function in sulfur transfer.

## Genes
- RRR_03900: cysteine desulfurase [K04487; EC 2.8.1.7]
- RRR_03905: cysteine desulfurase [K04487; EC 2.8.1.7]
- RRR_02225: thiouridylase [K00566; EC 2.8.1.13]
